Cardiolipin Biosynthesis CL(18:1(11Z)/18:1(11Z)/22:5(7Z,10Z,13Z,16Z,19Z)/18:1(9Z)) (SMP0070486, PW071502)

Organism: Mus musculus
Category: Metabolic

Summary
Cardiolipin (CL) is an important component of the inner mitochondrial membrane where it constitutes about 20% of the total lipid composition. It is essential for the optimal function of numerous enzymes that are involved in mitochondrial energy metabolism (Wikipedia). Cardiolipin biosynthesis occurs mainly in the mitochondria, but there also exists an alternative synthesis route for CDP-diacylglycerol that takes place in the endoplasmic reticulum. This second route may supplement this pathway. All membrane-localized enzymes are coloured dark green in the image. First, dihydroxyacetone phosphate (or glycerone phosphate) from glycolysis is used by the cytosolic enzyme glycerol-3-phosphate dehydrogenase [NAD(+)] to synthesize sn-glycerol 3-phosphate. Second, the mitochondrial outer membrane enzyme glycerol-3-phosphate acyltransferase esterifies an acyl-group to the sn-1 position of sn-glycerol 3-phosphate to form 1-acyl-sn-glycerol 3-phosphate (lysophosphatidic acid or LPA). Third, the enzyme 1-acyl-sn-glycerol-3-phosphate acyltransferase converts LPA into phosphatidic acid (PA or 1,2-diacyl-sn-glycerol 3-phosphate) by esterifying an acyl-group to the sn-2 position of the glycerol backbone. PA is then transferred to the inner mitochondrial membrane to continue cardiolipin synthesis. Fourth, magnesium-dependent phosphatidate cytidylyltransferase catalyzes the conversion of PA into CDP-diacylglycerol. Fifth, CDP-diacylglycerol--glycerol-3-phosphate 3-phosphatidyltransferase synthesizes phosphatidylglycerophosphate (PGP). Sixth, phosphatidylglycerophosphatase and protein-tyrosine phosphatase dephosphorylates PGP to form phosphatidylglycerol (PG). Last, cardiolipin synthase catalyzes the synthesis of cardiolipin by transferring a phosphatidyl group from a second CDP-diacylglycerol to PG. It requires a divalent metal cation cofactor.

Reactions and transport
1. NADH + Dihydroxyacetone phosphate + Hydrogen Ion => NAD + Glycerol 3-phosphate; catalysed by Glycerol-3-phosphate dehydrogenase [NAD(+)], cytoplasmic (Gpd1)
2. Glycerol 3-phosphate + cis-Vaccenoyl-CoA => Coenzyme A + LPA(18:1(11Z)/0:0); catalysed by Glycerol-3-phosphate acyltransferase 1, mitochondrial (Gpam)
3. LPA(18:1(11Z)/0:0) + cis-Vaccenoyl-CoA => Coenzyme A + PA(18:1(11Z)/18:1(11Z)); catalysed by 1-acyl-sn-glycerol-3-phosphate acyltransferase epsilon (Agpat5)
4. Transport: PA(18:1(11Z)/18:1(11Z)) [Mitochondrial Outer Membrane] => PA(18:1(11Z)/18:1(11Z)) [Mitochondrial Inner Membrane]
5. Cytidine triphosphate + PA(18:1(11Z)/18:1(11Z)) => Pyrophosphate + CDP-DG(18:1(11Z)/18:1(11Z)); catalysed by Phosphatidate cytidylyltransferase 2 (Cds2); EC 2.7.7.41
6. CDP-DG(18:1(11Z)/18:1(11Z)) + Glycerol 3-phosphate => Cytidine monophosphate + PGP(18:1(11Z)/18:1(11Z)); catalysed by CDP-diacylglycerol--glycerol-3-phosphate 3-phosphatidyltransferase, mitochondrial (Pgs1); EC 2.7.8.5
7. Water + PGP(18:1(11Z)/18:1(11Z)) => Phosphate + PG(18:1(11Z)/18:1(11Z)); catalysed by Phosphatidylglycerophosphatase and protein-tyrosine phosphatase 1 (Ptpmt1)
8. CDP-DG(22:5(7Z,10Z,13Z,16Z,19Z)/18:1(9Z)) + PG(18:1(11Z)/18:1(11Z)) => CL(18:1(11Z)/18:1(11Z)/22:5(7Z,10Z,13Z,16Z,19Z)/18:1(9Z)) + Cytidine monophosphate; catalysed by Cardiolipin synthase (CMP-forming) (Crls1)

Linked pathways
Glycolysis via Dihydroxyacetone phosphate

Proteins
Glycerol-3-phosphate acyltransferase 1, mitochondrial (Gpam, Q61586); Phosphatidylglycerophosphatase and protein-tyrosine phosphatase 1 (Ptpmt1, Q66GT5); CDP-diacylglycerol--glycerol-3-phosphate 3-phosphatidyltransferase, mitochondrial (Pgs1, Q8BHF7); Phosphatidate cytidylyltransferase 2 (Cds2, Q99L43); 1-acyl-sn-glycerol-3-phosphate acyltransferase epsilon (Agpat5, Q9D1E8); Cardiolipin synthase (CMP-forming) (Crls1, Q80ZM8); Glycerol-3-phosphate dehydrogenase [NAD(+)], cytoplasmic (Gpd1, P13707)

Metabolites
CDP-DG(18:1(11Z)/18:1(11Z)); CDP-DG(22:5(7Z,10Z,13Z,16Z,19Z)/18:1(9Z)); CL(18:1(11Z)/18:1(11Z)/22:5(7Z,10Z,13Z,16Z,19Z)/18:1(9Z)); Coenzyme A; Cytidine monophosphate; Cytidine triphosphate; Dihydroxyacetone phosphate; Glycerol 3-phosphate; Hydrogen Ion; LPA(18:1(11Z)/0:0); NAD; NADH; PA(18:1(11Z)/18:1(11Z)); PG(18:1(11Z)/18:1(11Z)); PGP(18:1(11Z)/18:1(11Z)); Phosphate; Pyrophosphate; Water; cis-Vaccenoyl-CoA